1134454.3 (emmamglass/PATHGENN): D-Arginine and D-ornithine metabolism
Organism: Cutibacterium acnes HL096PA1
4 reactions and 4 genes.
The model file names no subsystems; reactions are grouped by the subsystem or pathway that their identifiers have in BiGG, VMH, KEGG or MetaCyc, so a group may be only a fragment of its pathway.
The model names genes by KEGG entries, such as pac:PPA2282. These are probably homologs, not this organism's own genes.

1. Ornithine Racemase (rxn00472_c), EC 5.1.1.10, 5.1.1.12, 5.1.1.9
   Ornithine ⇌ D-Ornithine  (cytosol)
   Genes: pac:PPA2282

2. D-Ornithine 4,5-aminomutase (rxn01780_c), EC 5.4.3.5
   D-Ornithine ⇌ 2,4-Diaminopentanoate  (cytosol)
   Genes: pac:PPA2279 or pak:HMPREF0675_5357

3. D-Threo-2,4-Diaminopentanoate:Nadp+ Oxidoreductase(Deaminating) (rxn02931_c), EC 1.4.1.12
   H2O + NADP + 2,4-Diaminopentanoate ⇌ 2-Amino-4-oxopentanoate + NADPH + NH3 + H+  (cytosol)
   Genes: pak:HMPREF0675_5353

4. D-threo-2,4-diaminopentanoate:NAD+ oxidoreductase (deaminating) (rxn02930_c), EC 1.4.1.12
   H2O + NAD + 2,4-Diaminopentanoate ⇌ NADH + NH3 + H+ + 2-Amino-4-oxopentanoate  (cytosol)
   Genes: pak:HMPREF0675_5353